One subsystem of 2702.152 (emmamglass/bacterialvaginosis_interactions), a genome-scale metabolic model of Gardnerella vaginalis: 11 reactions and 7 genes.
The model file names no subsystems; reactions are grouped by the subsystem or pathway that their identifiers have in BiGG, VMH, KEGG or MetaCyc, so a group may be only a fragment of its pathway.
Identifiers like gvg:HMPREF0421_20922 are KEGG genes, often of other species, which seem to stand in for this genome's matching genes.

- Pantetheine + ATP <=> Phosphopantetheine + ADP + H+ in the cytosol. ATP:pantothenate 4'-phosphotransferase (EC 2.7.1.33, 2.7.1.34), encoded by gvg:HMPREF0421_20922.
- ATP + Phosphopantetheine => PPi + Dephospho-CoA in the cytosol. Pantetheine-Phosphate Adenylyltransferase (EC 2.7.7.3), encoded by gvh:HMPREF9231_0402.
- Dephospho-CoA + ATP => ADP + CoA + H+ in the cytosol. Dephospho-Coa Kinase (EC 2.7.1.24), encoded by gvh:HMPREF9231_0594 or gva:HMPREF0424_0605.
- N-Pantothenoylcysteine + ATP <=> (R)-4'-Phosphopantothenoyl-L-cysteine + ADP + H+ in the cytosol. ATP:pantothenate 4'-phosphotransferase (EC 2.7.1.33), encoded by gvg:HMPREF0421_20922.
- apo-ACP + CoA <=> ACP + Adenosine 3-5-bisphosphate in the cytosol. CoA:apo-[acyl-carrier-protein] pantetheinephosphotransferase (EC 2.7.8.-, 2.7.8.7), encoded by gvh:HMPREF9231_0309.
- 2 Pyruvate + H+ => ALCTT + CO2 in the cytosol. Acetolactate Synthase (EC 2.2.1.6), encoded by gvh:HMPREF9231_0674.
- H2O + 3-Methyl-2-oxobutanoate + 5-10-Methylenetetrahydrofolate <=> Tetrahydrofolate + 2-Dehydropantoate in the cytosol. Dehydropantoate Hydroxymethyltransferase (EC 2.1.2.11), no gene assigned.
- Pantoate + NADP <=> 2-Dehydropantoate + NADPH + H+ in the cytosol. (R)-Pantoate:NADP+ 2-oxidoreductase (EC 1.1.1.169), encoded by gvh:HMPREF9231_0081.
- H2O + Pantetheine <=> PAN + Cysteamine in the cytosol. (R)-pantetheine amidohydrolase (EC 3.5.1.92), no gene assigned.
- PAN + ATP <=> 4-phosphopantothenate + ADP + H+ in the cytosol. ATP:pantothenate 4'-phosphotransferase (EC 2.7.1.33), encoded by gvg:HMPREF0421_20922.
- H2O + PAN <=> beta-Alanine + Pantoate in the cytosol. Pantothenate amidohydrolase (EC 3.5.1.22), no gene assigned.

Subsystem: Pantothenate and CoA biosynthesis